One subsystem of AGORA2 Salmonella enterica subsp enterica serovar Paratyphi B str SPB7, a genome-scale metabolic model of Salmonella enterica subsp enterica serovar Paratyphi B str SPB7, version 2.01: 8 reactions and 11 genes.

1. 4 hydroxybenzoate carboxy lyase phenol forming
   4-hydroxybenzoate + H+ <-> CO2 + Phenol  (cytosol)
   Genes: SPAB_RS22350

2. Aryl dialkyl phosphate hydrolase
   Aryl dialkyl phosphate + H2O <-> Dialkyl phosphate + H+ + Phenol  (cytosol)
   Genes: WP_012219071.1 or SPAB_RS12860

3. 4-Nitrophenyl phosphate phosphohydrolase, EC 3.1.3.1, 3.1.3.2, 3.1.3.41
   4-nitrophenyl phosphate(2-) + H2O -> H+ + phosphate + 4-Hydroxynitrobenzene, p-Nitrophenol  (cytosol)
   Genes: WP_000217910.1 or WP_000985570.1

4. ATP:anthranilate N-adenylyltransferase
   anthranilate + ATP <-> N-Adenylylanthranilate + Diphosphate  (cytosol)
   Genes: SPAB_RS01110

5. 4-aminobenzoate,NADPH:oxygen oxidoreductase (1-hydroxylating, decarboxylating)
   4-Aminobenzoate + 2 H+ + NADPH + O2 -> 4-Aminophenol + CO2 + H2O + NADP+  (cytosol)
   Genes: SPAB_RS09965

6. 4-aminobenzoate,NADH:oxygen oxidoreductase (1-hydroxylating, decarboxylating)
   4-Aminobenzoate + 2 H+ + NADH + O2 -> 4-Aminophenol + CO2 + H2O + NAD+  (cytosol)
   Genes: SPAB_RS09965

7. Acylamide aminohydrolase, EC 3.5.1.4
   Benzamide + H2O -> benzoate + Ammonium  (cytosol)
   Genes: SPAB_RS13480 or SPAB_RS11910

8. Dihydrophloroglucinol hydrolase
   Dihydrophloroglucinol + H2O <-> 3-Hydroxy-5-oxohexanoate + H+  (cytosol)
   Genes: WP_001098914.1 or SPAB_RS04505

Subsystem: Aminobenzoate degradation